AGORA2 Enterococcus faecium Aus0004, a genome-scale metabolic model of Enterococcus faecium Aus0004: subsystems with one or two reactions

Chlorocyclohexane and chlorobenzene degradation
1. 2-chloro-2,5-dihydro-5-oxofuran-2-acetate lyase (decyclizing)
   2-Chloro-cis,cis-muconate + H+ <-> Hydrochloric Acid + trans-4-Carboxymethylenebut-2-en-4-olide  (cytosol)
   Genes: E6A31_RS06445 or WP_044031624.1
2. (2R)-2-chloro-2,5-dihydro-5-oxofuran-2-acetate lyase (ring-opening)
   2-Chloro-2,5-dihydro-5-oxofuran-2-acetate <-> 3-Chloro-cis,cis-muconate + H+  (cytosol)
   Genes: E6A31_RS06445 or WP_044031624.1

Benzoate degradation
1. 4-oxalocrotonate tautomerase, EC 5.3.2.6
   2-Hydroxymuconate <-> 4-Oxalocrotonate  (cytosol)
   Genes: EFAU004_RS06555 or E6A31_RS04380
2. 4-carboxymuconolactone decarboxylase, EC 4.1.1.44
   2-Carboxy-2,5-dihydro-5-oxofuran-2-acetate + H+ -> 5-Oxo-4,5-dihydrofuran-2-acetate + CO2  (cytosol)
   Genes: WP_002296337.1 or EFAU004_RS08895

Aminobenzoate degradation
1. 4-Nitrophenyl phosphate phosphohydrolase, EC 3.1.3.1, 3.1.3.2, 3.1.3.41
   4-nitrophenyl phosphate(2-) + H2O -> H+ + phosphate + 4-Hydroxynitrobenzene, p-Nitrophenol  (cytosol)
   Genes: WP_002303943.1 or E6A31_RS02715
2. Aryl dialkyl phosphate hydrolase
   Aryl dialkyl phosphate + H2O <-> Dialkyl phosphate + H+ + Phenol  (cytosol)
   Genes: WP_002288430.1 or EFAU004_RS08695 or EFAU004_RS08700

Butanoate metabolism
1. acetolactate decarboxylase, EC 4.1.1.5
   (S)-2-Acetolactate + H+ -> (R)-Acetoin + CO2  (cytosol)
   Genes: EFAU004_RS09040
2. acetoin dehydrogenase complex, EC 2.3.1.190
   (R)-Acetoin + CoA + NAD+ <-> Acetaldehyde + Acetyl-CoA + H+ + NADH  (cytosol)

Phosphonate and phosphinate metabolism
1. 2 aminoethylphosphonate pyruvate transaminase, EC 2.6.1.37
   (2-Aminoethyl)phosphonate + Pyruvate -> L-alanine + Phosphonoacetaldehyde  (cytosol)
   Genes: EFAU004_RS08690

Ether lipid metabolism
1. Acyl-CoA:1-O-alk-1-enyl-glycero-3-phosphocholine 2-O-acyltransferase
   Acyl coenzyme A + 1-Alkenylglycerophosphocholine <-> Choline plasmalogen + CoA + H+  (cytosol)
   Genes: E6A31_RS06245

Zeatin biosynthesis
1. O-Acetyl-L-serine acetate-lyase (adding N6-substituted adenine)
   O-Acetyl-L-serine + trans-Zeatin <-> Acetate + H+ + Lupinate  (cytosol)
   Genes: aroF

Atrazine degradation
1. biuret amidohydrolase
   Biuret + H2O <-> Allophanate + Ammonium  (cytosol)
   Genes: EFAU004_RS00970 or def or def or EFAU004_RS13170
2. Biuret amidohydrolase
   Biuret + H2O + H+ <-> CO2 + Ammonium + Urea  (cytosol)
   Genes: EFAU004_RS13170 or EFAU004_RS00970 or def or def

C5-branched dibasic acid metabolism
1. (3S)-citryl-CoA oxaloacetate-lyase (acetyl-CoA-forming)
   (3S)-Citryl-CoA <-> Acetyl-CoA + H+ + Oxaloacetate  (cytosol)
   Genes: WP_002289159.1
2. methyloxaloacetate carboxy-lyase (2-oxobutanoate-forming)
   2-Oxobutanoate + CO2 <-> H+ + Methyloxaloacetate  (cytosol)
   Genes: WP_002288232.1 or EFAU004_RS01275

Toluene degradation
1. 4-Carboxymethyl-4-methylbut-2-en-1,4-olide methylmutase
   4-Methylmuconolactone <-> 3-Methylmuconolactone  (cytosol)
   Genes: purE

Methane metabolism
1. alpha,beta-Dihydroxyethyl-TPP:formaldehyde glycolaldehydetransferase
   alpha,beta-Dihydroxyethyl-ThDP + formaldehyde <-> glycerone + H+ + Thiamine diphosphate  (cytosol)
   Genes: E6A31_RS06855
2. D-Xylulose-5-phosphate:formaldehyde glycolaldehydetransferase
   formaldehyde + D-xylulose 5-phosphate(2-) <-> glycerone + Glyceraldehyde 3-phosphate  (cytosol)
   Genes: E6A31_RS06855

Heparan sulfate degradation
1. B-galactosidase (Lactulose)
   H2O + Lactulose -> D-Fructose + D-Galactose  (cytosol)
   Genes: 1155766.14.1638_14.peg or 1155766.14.1639_13.peg

Geraniol degradation
1. geranyl-diphosphate diphosphate-lyase [(3R)-linalool-forming]
   Geranyl diphosphate + H2O <-> (3R)-Linalool + Diphosphate  (cytosol)
   Genes: mgsA or EFAU004_RS11380
2. geranial:NAD+ oxidoreductase
   H2O + NAD+ + trans-Citral <-> Geranic acid + 2 H+ + NADH  (cytosol)
   Genes: E6A31_RS02070 or EFAU004_RS02335

tRNA Charging
1. Glutamyl-tRNA synthetase, EC 6.1.1.17
   ATP + L-glutamate + tRNA (Glu) -> AMP + L-Glutamyl-tRNA(Glu) + Diphosphate  (cytosol)
   Genes: EFAU004_RS13345

Glycosphingolipid metabolism
1. Beta-Galactosidase, EC 3.2.1.23
   gibberellin A1(1-) + H2O -> GA2 + D-Galactose  (cytosol)
   Genes: E6A31_RS07475

Arachidonic acid metabolism
1. Glutathione Peroxidase, EC 1.11.1.9
   5(S)-HPETE(1-) + 2 Reduced glutathione -> 5(S)-HETE + Oxidized glutathione + H2O  (cytosol)
   Genes: E6A31_RS02015

Biosynthesis of siderophore group nonribosomal peptides
1. isochorismatase, EC 3.3.2.1
   H2O + Isochorismate -> 2,3-Dihydro-2,3-dihydroxybenzoate + Pyruvate  (cytosol)
   Genes: WP_002291217.1 or EFAU004_RS02495 or E6A31_RS02235 or EFAU004_RS07575 or WP_002286292.1 or WP_014387022.1

Histone phosphorylation
1. [Protein]-L-serine epimerase
   Protein serine <-> [Protein]-D-serine  (cytosol)
   Genes: EFAU004_RS05100 or racE
2. ATP:protein-L-histidine N(pi)-phosphotransferase
   ATP + Protein histidine -> ADP + H+ + Protein N-pros-phosphohistidine  (cytosol)
   Genes: EFAU004_RS12570 or E6A31_RS11830

Limonene and pinene degradation
1. cis-2-Methyl-5-isopropylhexa-2,5-dienal dehydrogenase
   cis-2-Methyl-5-isopropylhexa-2,5-dienal + H2O + NAD+ <-> cis-2-Methyl-5-isopropylhexa-2,5-dienoic acid + 2 H+ + NADH  (cytosol)
   Genes: EFAU004_RS02335 or E6A31_RS02070
2. trans-2-Methyl-5-isopropylhexa-2,5-dienal dehydrogenase
   H2O + NAD+ + trans-2-Methyl-5-isopropylhexa-2,5-dienal <-> 2 H+ + NADH + trans-2-Methyl-5-isopropylhexa-2,5-dienoic acid  (cytosol)
   Genes: EFAU004_RS02335 or E6A31_RS02070

Primary amine metabolism
1. N-Methyl-2-oxoglutaramate methylamidohydrolase
   H2O + N-Methyl-2-oxoglutaramate <-> 2-Oxoglutarate + methylammonium  (cytosol)
   Genes: E6A31_RS07100

Unassigned
1. Oxaloacetate Decarboxylase, EC 1.1.1.38, 1.1.1.40, 4.1.1.-, 4.1.1.3
   H+ + Oxaloacetate -> CO2 + Pyruvate  (cytosol)
   Genes: EFAU004_RS01275 or WP_002288232.1
2. ATP:(R)-Glycerate 3-Phosphotransferase Ec:2.7.1.31
   ATP + D-glycerate -> 3-Phospho-D-glycerate + ADP + H+  (cytosol)
   Genes: EFAU004_RS03110 or E6A31_RS13310 or EFAU004_RS14150 or E6A31_RS02790 or EFAU004_RS07845

Cyanoamino acid metabolism
1. (Z)-phenylacetaldehyde-oxime hydro-lyase
   (Z)-Phenylacetaldehyde oxime <-> Benzyl cyanide + H2O  (cytosol)
   Genes: alr or EFAU004_RS01080

Aminophosphonate metabolism
1. phosphonoacetaldehyde hydrolase, EC 3.11.1.1
   H2O + Phosphonoacetaldehyde -> Acetaldehyde + phosphate  (cytosol)
   Genes: WP_002288430.1 or EFAU004_RS08700 or EFAU004_RS08695

Oxidative phosphorylation
1. Inorganic Diphosphatase, EC 3.6.1.1
   H2O + Diphosphate -> H+ + 2 phosphate  (cytosol)
   Genes: EFAU004_RS05790 or E6A31_RS05330

Porphyrin and chlorophyll metabolism
1. pheophorbide-a hydrolase (decarboxylating)
   H2O + Pheophorbide a <-> CO2 + methanol + Pyropheophorbide a  (cytosol)
   Genes: WP_002285998.1 or EFAU004_RS12775

Lipoate metabolism
1. RE1944, EC 2.3.1.65
   ATP + Lipoate <-> lipoyl-AMP(1-) + Diphosphate  (cytosol)
   Genes: EFAU004_RS03625

Isoquinoline alkaloid biosynthesis
1. (R)-reticuline:NADP+ oxidoreductase
   1,2-Dehydroreticulinium + NADPH <-> NADP+ + (R)-Reticuline  (cytosol)
   Genes: E6A31_RS08320 or WP_002288856.1
2. S-Adenosyl-L-methionine:5-hydroxyfuranocoumarin O-methyltransferase
   5-Hydroxyxanthotoxin + S-Adenosyl-L-methionine <-> S-Adenosyl-L-homocysteine + 5,8-Dimethoxypsoralen + H+  (cytosol)
   Genes: E6A31_RS11835

Carbon fixation in photosynthetic organisms
1. Sedoheptulose 1,7-bisphosphate 1-phosphohydrolase
   H2O + Sedoheptulose 1,7-bisphosphate -> phosphate + Sedoheptulose 7-phosphate  (cytosol)
   Genes: EFAU004_RS04300 or EFAU004_RS01490

Taurine and hypotaurine metabolism
1. Hypotaurine:NAD+ Oxidoreductase
   H2O + Hypotaurine + NAD+ <-> H+ + NADH + Taurine  (cytosol)
   Genes: gor
2. L-arginine:taurine amidinotransferase
   L-arginine + Taurine <-> Ornithine + Taurocyamine  (cytosol)
   Genes: E6A31_RS07135 or EFAU004_RS07610

CoA catabolism
1. ATP:Pantothenate 4-Phosphotransferase, EC 2.7.1.33
   N-[(R)-pantothenoyl]-L-cysteinate + ATP <-> N-((R)-4-Phosphopantothenoyl)-L-cysteine + ADP + H+  (cytosol)
   Genes: EFAU004_RS00360

Bile acid synthesis
1. Alcohol Dehydrogenase Bile Acid Biosynthesis
   NAD+ + 5beta-cholestane-3alpha,7alpha,26-triol <-> H+ + NADH + 3alpha,7alpha-dihydroxy-5beta-cholestan-26-al  (cytosol)
   Genes: E6A31_RS00955 or WP_002287572.1 or E6A31_RS07065 or EFAU004_RS01175 or E6A31_RS07060 or WP_002340552.1 or E6A31_RS02965 or EFAU004_RS11515